KBase model GCF_000011685.1: Reactions with no subsystem (part 2 of 2)
Organism: Gluconobacter oxydans 621H
194 reactions and 153 genes.

- NADPH + H+ + 4-methyl-3-oxo-pentanoyl-ACP ⇌ NADP + 4-methyl-3-hydroxy-pentanoyl-ACP in the cytosol. 4-methyl-3-oxo-pentanoyl-ACP:NADP+ oxidoreductase (EC 1.1.1.0), encoded by GOX_RS11480.
- NADPH + H+ + 4-methyl-3-oxo-hexanoyl-ACP ⇌ NADP + 4-methyl-3-hydroxy-hexanoyl-ACP in the cytosol. 4-methyl-3-oxo-hexanoyl-ACP:NADP+ oxidoreductase (EC 1.1.1.0), encoded by GOX_RS11480.
- 4-methyl-3-hydroxy-hexanoyl-ACP → H2O + 4-methyl-trans-hex-2-enoyl-ACP in the cytosol. 4-methyl-3-hydroxy-hexanoyl-ACP hydro-lyase (EC 4.2.1.0), no gene assigned.
- NADH + H+ + 4-methyl-trans-hex-2-enoyl-ACP → NAD + 4-methyl-hexanoyl-ACP in the cytosol. 4-methyl-trans-hex-2-enoyl-ACP:NAD+ oxidoreductase (A-specific) (EC 1.3.1.0), encoded by GOX_RS05455 and GOX_RS11220.
- Malonyl-acyl-carrierprotein- + 4-methyl-hexanoyl-ACP → CO2 + ACP + 6-methyl-3-oxo-octanoyl-ACP in the cytosol. 4-methyl-hexanoyl-ACP:malonyl-[acyl-carrier-protein] C-acyltransferase (decarboxylating) (EC 2.3.1.0), encoded by GOX_RS11490 and GOX_RS01720.
- NADPH + H+ + 6-methyl-3-oxo-octanoyl-ACP ⇌ NADP + 6-methyl-3-hydroxy-octanoyl-ACP in the cytosol. 6-methyl-3-oxo-octanoyl-ACP:NADP+ oxidoreductase (EC 1.1.1.0), encoded by GOX_RS11480.
- 6-methyl-3-hydroxy-octanoyl-ACP → H2O + 6-methyl-trans-oct-2-enoyl-ACP in the cytosol. 6-methyl-3-hydroxy-octanoyl-ACP hydro-lyase (EC 4.2.1.0), no gene assigned.
- NADH + H+ + 6-methyl-trans-oct-2-enoyl-ACP → NAD + 6-methyl-octanoyl-ACP in the cytosol. 6-methyl-trans-oct-2-enoyl-ACP:NAD+ oxidoreductase (A-specific) (EC 1.3.1.0), encoded by GOX_RS05455 and GOX_RS11220.
- Malonyl-acyl-carrierprotein- + 6-methyl-octanoyl-ACP → CO2 + ACP + 8-methyl-3-oxo-decanoyl-ACP in the cytosol. 6-methyl-octanoyl-ACP:malonyl-[acyl-carrier-protein] C-acyltransferase (decarboxylating) (EC 2.3.1.0), encoded by GOX_RS11490 and GOX_RS01720.
- NADPH + H+ + 8-methyl-3-oxo-decanoyl-ACP ⇌ NADP + 8-methyl-3-hydroxy-decanoyl-ACP in the cytosol. 8-methyl-3-oxo-decanoyl-ACP:NADP+ oxidoreductase (EC 1.1.1.0), encoded by GOX_RS11480.
- 8-methyl-3-hydroxy-decanoyl-ACP → H2O + 8-methyl-trans-dec-2-enoyl-ACP in the cytosol. 8-methyl-3-hydroxy-decanoyl-ACP hydro-lyase (EC 4.2.1.0), no gene assigned.
- NADH + H+ + 8-methyl-trans-dec-2-enoyl-ACP → NAD + 8-methyl-decanoyl-ACP in the cytosol. 8-methyl-trans-dec-2-enoyl-ACP:NAD+ oxidoreductase (A-specific) (EC 1.3.1.0), encoded by GOX_RS05455 and GOX_RS11220.
- Malonyl-acyl-carrierprotein- + 8-methyl-decanoyl-ACP → CO2 + ACP + 10-methyl-3-oxo-dodecanoyl-ACP in the cytosol. 8-methyl-decanoyl-ACP:malonyl-[acyl-carrier-protein] C-acyltransferase (decarboxylating) (EC 2.3.1.0), encoded by GOX_RS11490 and GOX_RS01720.
- NADPH + H+ + 10-methyl-3-oxo-dodecanoyl-ACP ⇌ NADP + 10-methyl-3-hydroxy-dodecanoyl-ACP in the cytosol. 10-methyl-3-oxo-dodecanoyl-ACP:NADP+ oxidoreductase (EC 1.1.1.0), encoded by GOX_RS11480.
- 10-methyl-3-hydroxy-dodecanoyl-ACP → H2O + 10-methyl-trans-dodec-2-enoyl-ACP in the cytosol. 10-methyl-3-hydroxy-dodecanoyl-ACP hydro-lyase (EC 4.2.1.0), no gene assigned.
- NADH + H+ + 10-methyl-trans-dodec-2-enoyl-ACP → NAD + 10-methyl-dodecanoyl-ACP in the cytosol. 10-methyl-trans-dodec-2-enoyl-ACP:NAD+ oxidoreductase (A-specific) (EC 1.3.1.0), encoded by GOX_RS05455 and GOX_RS11220.
- Malonyl-acyl-carrierprotein- + 10-methyl-dodecanoyl-ACP → CO2 + ACP + 12-methyl-3-oxo-tetra-decanoyl-ACP in the cytosol. 10-methyl-dodecanoyl-ACP:malonyl-[acyl-carrier-protein] C-acyltransferase (decarboxylating) (EC 2.3.1.0), encoded by GOX_RS01720 and GOX_RS11490.
- NADPH + H+ + 12-methyl-3-oxo-tetra-decanoyl-ACP ⇌ NADP + 12-methyl-3-hydroxy-tetra-decanoyl-ACP in the cytosol. 12-methyl-3-oxo-tetra-decanoyl-ACP:NADP+ oxidoreductase (EC 1.1.1.0), encoded by GOX_RS11480.
- 12-methyl-3-hydroxy-tetra-decanoyl-ACP → H2O + 12-methyl-trans-tetra-dec-2-enoyl-ACP in the cytosol. 12-methyl-3-hydroxy-tetra-decanoyl-ACP hydro-lyase (EC 4.2.1.0), no gene assigned.
- NADH + H+ + 12-methyl-trans-tetra-dec-2-enoyl-ACP → NAD + 12-methyl-tetra-decanoyl-ACP in the cytosol. 12-methyl-trans-tetra-dec-2-enoyl-ACP:NAD+ oxidoreductase (A-specific) (EC 1.3.1.0), encoded by GOX_RS05455 and GOX_RS11220.
- Malonyl-acyl-carrierprotein- + 12-methyl-tetra-decanoyl-ACP → CO2 + ACP + 14-methyl-3-oxo-hexa-decanoyl-ACP in the cytosol. 12-methyl-tetra-decanoyl-ACP:malonyl-[acyl-carrier-protein] C-acyltransferase (decarboxylating) (EC 2.3.1.0), encoded by GOX_RS01720 and GOX_RS11490.
- NADPH + H+ + 14-methyl-3-oxo-hexa-decanoyl-ACP ⇌ NADP + 14-methyl-3-hydroxy-hexa-decanoyl-ACP in the cytosol. 14-methyl-3-oxo-hexa-decanoyl-ACP:NADP+ oxidoreductase (EC 1.1.1.0), encoded by GOX_RS11480.
- 14-methyl-3-hydroxy-hexa-decanoyl-ACP → H2O + 14-methyl-trans-hexa-dec-2-enoyl-ACP in the cytosol. 14-methyl-3-hydroxy-hexa-decanoyl-ACP hydro-lyase (EC 4.2.1.0), no gene assigned.
- NADH + H+ + 14-methyl-trans-hexa-dec-2-enoyl-ACP → NAD + 14-methyl-hexa-decanoyl-ACP in the cytosol. 14-methyl-trans-hexa-dec-2-enoyl-ACP:NAD+ oxidoreductase (A-specific) (EC 1.3.1.0), encoded by GOX_RS05455 and GOX_RS11220.
- → DNA replication in the cytosol. DNA replication, encoded by GOX_RS01150 and GOX_RS01160 and GOX_RS05565 and GOX_RS01505 and GOX_RS13310 and GOX_RS03210 and GOX_RS04795 and GOX_RS02700 and GOX_RS11290 and GOX_RS07465 and GOX_RS10025 and GOX_RS05580 and GOX_RS01145 and GOX_RS01530 and GOX_RS01220 and GOX_RS01985 and GOX_RS04130 and GOX_RS07495.
- H2O + gly-asp-L ⇌ Glycine + L-Aspartate in the cytosol. aminopeptidase (EC 3.4.13.18), encoded by GOX_RS04140 or GOX_RS02620 or GOX_RS03855 or GOX_RS10860.
- H2O + Gly-Phe ⇌ Glycine + L-Phenylalanine in the cytosol. Gly-Phe aminopeptidase (EC 3.4.11.2), encoded by GOX_RS04140 or GOX_RS02620 or GOX_RS03855 or GOX_RS10860.
- H2O + L-alanylglycine ⇌ Glycine + L-Alanine in the cytosol. aminopeptidase (EC 3.4.13.18), encoded by GOX_RS04140 or GOX_RS02620 or GOX_RS03855 or GOX_RS10860.
- H2O + Gly-Tyr ⇌ Glycine + L-Tyrosine in the cytosol. Gly-Try aminopeptidase (EC 3.4.11.2), encoded by GOX_RS04140 or GOX_RS02620 or GOX_RS03855 or GOX_RS10860.
- H2O + Gly-Gln ⇌ Glycine + L-Glutamine in the cytosol. aminopeptidase (EC 3.4.13.18), encoded by GOX_RS04140 or GOX_RS02620 or GOX_RS03855 or GOX_RS10860.
- H2O + Gly-Cys ⇌ Glycine + L-Cysteine in the cytosol. Gly-Cys aminopeptidase (EC 3.4.11.2), encoded by GOX_RS04140 or GOX_RS02620 or GOX_RS03855 or GOX_RS10860.
- H2O + gly-glu-L ⇌ L-Glutamate + Glycine in the cytosol. methionyl aminopeptidase, encoded by GOX_RS04140 or GOX_RS02620 or GOX_RS03855 or GOX_RS10860.
- H2O + ala-L-glu-L ⇌ L-Glutamate + L-Alanine in the cytosol. methionyl aminopeptidase, encoded by GOX_RS04140 or GOX_RS02620 or GOX_RS03855 or GOX_RS10860.
- 2-Oxoglutarate + 4-Hydroxy-L-glutamate ⇌ L-Glutamate + 4-Hydroxy-2-oxoglutarate in the cytosol. 4-Hydroxy-L-glutamate:2-oxoglutarate aminotransferase (EC 2.6.1.23), encoded by GOX_RS08825 and GOX_RS02095.
- L-Glutamate + H+ + L-3-Cyanoalanine → H2O + CO2 + gamma-Glutamyl-3-aminopropiononitrile in the cytosol. gamma-glutamyltranspeptidase family protein (EC 2.3.2.2), encoded by GOX_RS04135 and GOX_RS07665 and GOX_RS03750 and GOX_RS08895.
- H2O + ala-L-Thr-L ⇌ L-Alanine + L-Threonine in the cytosol. methionyl aminopeptidase, encoded by GOX_RS04140 or GOX_RS02620 or GOX_RS03855 or GOX_RS10860.
- H2O + Ala-Gln ⇌ L-Alanine + L-Glutamine in the cytosol. aminopeptidase (EC 3.4.13.18), encoded by GOX_RS04140 or GOX_RS02620 or GOX_RS03855 or GOX_RS10860.
- H2O + ala-L-asp-L ⇌ L-Alanine + L-Aspartate in the cytosol. aminopeptidase (EC 3.4.13.18), encoded by GOX_RS04140 or GOX_RS02620 or GOX_RS03855 or GOX_RS10860.
- H2O + Ala-His ⇌ L-Alanine + L-Histidine in the cytosol. aminopeptidase (EC 3.4.13.18), encoded by GOX_RS04140 or GOX_RS02620 or GOX_RS03855 or GOX_RS10860.
- H2O + H+ + met-L-ala-L ⇌ L-Alanine + L-Methionine in the cytosol. methionyl aminopeptidase, encoded by GOX_RS04140 or GOX_RS02620 or GOX_RS03855 or GOX_RS10860.
- H2O + Gly-Met ⇌ Glycine + L-Methionine in the cytosol. aminopeptidase (EC 3.4.13.18), encoded by GOX_RS04140 or GOX_RS02620 or GOX_RS03855 or GOX_RS10860.
- H2O + Gly-Leu ⇌ Glycine + L-Leucine in the cytosol. Gly-Leu aminopeptidase (EC 3.4.11.2), encoded by GOX_RS04140 or GOX_RS02620 or GOX_RS03855 or GOX_RS10860.
- H2O + gly-asn-L ⇌ Glycine + L-Asparagine in the cytosol. methionyl aminopeptidase, encoded by GOX_RS04140 or GOX_RS02620 or GOX_RS03855 or GOX_RS10860.
- S-Adenosyl-L-methionine + Tetrahydropteroyltri-L-glutamate → S-Adenosyl-homocysteine + H+ + 5-Methyltetrahydropteroyltri-L-glutamate in the cytosol. Methyltransferase (EC 2.1.1.-), encoded by GOX_RS12315.
- NAD + TTP ⇌ NADP + H+ + dTDP in the cytosol. NAD kinase (dTTP) (EC 2.7.1.23), encoded by GOX_RS03240.
- 24 UDP-N-acetylglucosamine + Palmitoyllipoteichoic acid (n=24), linked, unsubstituted ⇌ 24 UDP + Palmitoyllipoteichoic acid (n=24), linked, N-acetyl-D-glucosamine in the cytosol. palmitoyl-lipoteichoic acid synthesis (n=24), linked, N-acetylglucosamine substituted (EC 2.7.8.-), encoded by GOX_RS10870.
- H2O + gly-pro-L → Glycine + L-Proline in the cytosol. methionyl aminopeptidase, encoded by GOX_RS04140 or GOX_RS02620 or GOX_RS03855 or GOX_RS10860.
- 24 UDP-N-acetylglucosamine + Anteisopentadecanoyllipoteichoic acid (n=24), linked, unsubstituted ⇌ 24 UDP + Anteisopentadecanoyllipoteichoic acid (n=24), linked, N-acetyl-D-glucosamine in the cytosol. anteisopentadecanoyl-lipoteichoic acid synthesis (n=24), linked, N-acetylglucosamine substituted (EC 2.7.8.-), encoded by GOX_RS10870.
- ATP + H2CO3 + AIR → ADP + Phosphate + H+ + 5'-Phosphoribosyl-4-carboxy-5-aminoimidazole in the cytosol. NCAIR synthetase and NCAIR mutase, encoded by GOX_RS13325 and GOX_RS13330.
- NADH + H+ + 14-methyl-trans-pentadec-2-enoyl-ACP → NAD + 14-methyl-pentadecanoyl-ACP in the cytosol. 14-methyl-trans-pentadec-2-enoyl-ACP:NAD+ oxidoreductase (A-specific) (EC 1.3.1.0), encoded by GOX_RS05455 and GOX_RS11220.
- H2O + AIR ⇌ 0.5 O2 + Phosphate + H+ + Glycolaldehyde + Toxopyrimidine in the cytosol. 4-amino-5-hydroxymethyl-2-methylpyrimidine synthetase, encoded by GOX_RS12420.
- Acetyl-CoA + Carboxybiotin-carboxyl-carrier protein → Malonyl-CoA + Holo-[carboxylase] in the cytosol. Acetyl-CoA:carbon-dioxide ligase (ADP-forming) (EC 6.4.1.2), encoded by GOX_RS10210 and GOX_RS07195.
- NADH + H+ + 10-methyl-trans-undec-2-enoyl-ACP → NAD + 10-methyl-undecanoyl-ACP in the cytosol. 10-methyl-trans-undec-2-enoyl-ACP:NAD+ oxidoreductase (A-specific) (EC 1.3.1.0), encoded by GOX_RS05455 and GOX_RS11220.
- Malonyl-acyl-carrierprotein- + 10-methyl-undecanoyl-ACP → CO2 + ACP + 12-methyl-3-oxo-tridecanoyl-ACP in the cytosol. 10-methyl-undecanoyl-ACP:malonyl-[acyl-carrier-protein] C-acyltransferase (decarboxylating) (EC 2.3.1.0), encoded by GOX_RS01720 and GOX_RS11490.
- NADPH + H+ + 12-methyl-3-oxo-tridecanoyl-ACP ⇌ NADP + 12-methyl-3-hydroxy-tridecanoyl-ACP in the cytosol. 12-methyl-3-oxo-tridecanoyl-ACP:NADP+ oxidoreductase (EC 1.1.1.0), encoded by GOX_RS11480.
- NADH + H+ + 6-methyl-trans-hept-2-enoyl-ACP → NAD + 6-methyl-heptanoyl-ACP in the cytosol. 6-methyl-trans-hept-2-enoyl-ACP:NAD+ oxidoreductase (A-specific) (EC 1.3.1.0), encoded by GOX_RS05455 and GOX_RS11220.
- Malonyl-acyl-carrierprotein- + 6-methyl-heptanoyl-ACP → CO2 + ACP + 8-methyl-3-oxo-nonanoyl-ACP in the cytosol. 6-methyl-heptanoyl-ACP:malonyl-[acyl-carrier-protein] C-acyltransferase (decarboxylating) (EC 2.3.1.0), encoded by GOX_RS11490 and GOX_RS01720.
- NADPH + H+ + 8-methyl-3-oxo-nonanoyl-ACP ⇌ NADP + 8-methyl-3-hydroxy-nonanoyl-ACP in the cytosol. 8-methyl-3-oxo-nonanoyl-ACP:NADP+ oxidoreductase (EC 1.1.1.0), encoded by GOX_RS11480.
- H+ + dATP + GMP ⇌ GDP + dADP in the cytosol. guanylate kinase (GMP:dATP), encoded by GOX_RS06085.
- → RNA transcription in the cytosol. RNA transcription, encoded by GOX_RS02935 and GOX_RS03080 and GOX_RS03085 and GOX_RS10300 and GOX_RS09130 and GOX_RS02695 and GOX_RS02120 and GOX_RS02840 and GOX_RS10385.
- H2O + NAD + Aminoacetaldehyde → NADH + Glycine + 2 H+ in the cytosol. aldehyde dehydrogenase (aminoacetaldehyde, NAD), encoded by GOX_RS13240.
- H2O + Ala-Leu → L-Alanine + L-Leucine in the cytosol. aminopeptidase (EC 3.4.13.18), encoded by GOX_RS04140 or GOX_RS02620 or GOX_RS03855 or GOX_RS10860.
- → Protein biosynthesis in the cytosol. Protein biosynthesis, encoded by GOX_RS03100 and GOX_RS02460 and GOX_RS02465 and GOX_RS02980 and GOX_RS01680 and GOX_RS09155 and GOX_RS13350 and GOX_RS13930 and GOX_RS01215 and GOX_RS02115 and GOX_RS01525 and GOX_RS01765 and GOX_RS03070 and GOX_RS01850 and GOX_RS02940 and GOX_RS03060 and GOX_RS07520 and GOX_RS03025 and GOX_RS07425 and GOX_RS13870 and GOX_RS10180 and GOX_RS03400 and GOX_RS03045 and GOX_RS08015 and GOX_RS02930 and GOX_RS12685 and GOX_RS02995 and GOX_RS02990 and GOX_RS02945 and GOX_RS01305 and GOX_RS02675 and GOX_RS05235 and GOX_RS03000 and GOX_RS03040 and GOX_RS02960 and GOX_RS02685 and GOX_RS03075 and GOX_RS03020 and GOX_RS02455 and GOX_RS13280 and GOX_RS10130 and GOX_RS10045 and GOX_RS02985 and GOX_RS02130 and GOX_RS10150 and GOX_RS02965 and GOX_RS01845 and GOX_RS10435 and GOX_RS03090 and GOX_RS09965 and GOX_RS03050 and GOX_RS03035 and GOX_RS03095 and GOX_RS02970 and GOX_RS03030 and GOX_RS09970 and GOX_RS03055 and GOX_RS10015 and GOX_RS10380 and GOX_RS03010 and GOX_RS03015 and GOX_RS03005 and GOX_RS02680 and GOX_RS01730 and GOX_RS03200 and GOX_RS04780 and GOX_RS02470 and GOX_RS09690 and GOX_RS02975 and GOX_RS13275 and GOX_RS09985 and GOX_RS13270 and GOX_RS03405.
- H2O + Adenosine 3-5-bisphosphate → Phosphate + AMP in the cytosol. Adenosine 3',5'-bisphosphate 3'-phosphohydrolase (EC 3.1.3.7), encoded by GOX_RS02630.
- ATP + D-Fructose ⇌ ADP + H+ + D-fructose-6-phosphate in the cytosol. ATP:D-fructose 6-phosphotransferase (EC 2.7.1.1, 2.7.1.4), encoded by GOX_RS04170.
- D-mannose-6-phosphate ⇌ D-fructose-6-phosphate in the cytosol. D-mannose-6-phosphate aldose-ketose-isomerase (EC 5.3.1.8), encoded by GOX_RS03420 and GOX_RS06345.
- D-glucose-6-phosphate ⇌ D-fructose-6-phosphate in the cytosol. D-glucose-6-phosphate aldose-ketose-isomerase (EC 5.3.1.9), encoded by GOX_RS09765.
- ALCTT ⇌ 2-Oxo-3-hydroxyisovalerate in the cytosol. 2-Acetolactate methylmutase (EC 5.4.99.3), encoded by GOX_RS06600.
- hexadecanoyl-acp + Malonyl-acyl-carrierprotein- → CO2 + ACP + 3-Oxooctodecanoyl-ACP in the cytosol. 3-Oxooctodecanoyl-ACP:malonyl-[acyl-carrier-protein] C-acyltransferase (decarboxylating) (EC 2.3.1.0), encoded by GOX_RS01720 and GOX_RS11490.
- NADPH + H+ + 3-Oxooctodecanoyl-ACP ⇌ NADP + 3-Hydroxyoctodecanoyl-ACP in the cytosol. 3-Hydroxyoctodecanoyl-ACP:NADP+ oxidoreductase (EC 1.1.1.0), encoded by GOX_RS11480.
- 24 UDP-N-acetylglucosamine + Isopentadecanoyllipoteichoic acid (n=24), linked, unsubstituted ⇌ 24 UDP + Isopentadecanoyllipoteichoic acid (n=24), linked, N-acetyl-D-glucosamine in the cytosol. isopentadecanoyl-lipoteichoic acid synthesis (n=24), linked, N-acetylglucosamine substituted (EC 2.7.8.-), encoded by GOX_RS10870.
- H2O + 5-Hydroxyisourate → CO2 + H+ + (R)-Allantoin in the cytosol. rxn04132, no gene assigned.
- 24 UDP-N-acetylglucosamine + Isoheptadecanoyllipoteichoic acid (n=24), linked, unsubstituted ⇌ 24 UDP + Isoheptadecanoyllipoteichoic acid (n=24), linked, N-acetyl-D-glucosamine in the cytosol. isoheptadecanoyl-lipoteichoic acid synthesis (n=24), linked, N-acetylglucosamine substituted (EC 2.7.8.-), encoded by GOX_RS10870.
- NADH + H+ + 4-methyl-trans-pent-2-enoyl-ACP → NAD + 4-methyl-pentanoyl-ACP in the cytosol. 4-methyl-trans-pent-2-enoyl-ACP:NAD+ oxidoreductase (A-specific) (EC 1.3.1.0), encoded by GOX_RS05455 and GOX_RS11220.
- Malonyl-acyl-carrierprotein- + 4-methyl-pentanoyl-ACP → CO2 + ACP + 6-methyl-3-oxo-heptanoyl-ACP in the cytosol. 4-methyl-pentanoyl-ACP:malonyl-[acyl-carrier-protein] C-acyltransferase (decarboxylating) (EC 2.3.1.0), encoded by GOX_RS11490 and GOX_RS01720.
- NADPH + H+ + 6-methyl-3-oxo-heptanoyl-ACP ⇌ NADP + 6-methyl-3-hydroxy-heptanoyl-ACP in the cytosol. 6-methyl-3-oxo-heptanoyl-ACP:NADP+ oxidoreductase (EC 1.1.1.0), encoded by GOX_RS11480.
- NADH + H+ + 12-methyl-trans-tridec-2-enoyl-ACP → NAD + 12-methyl-tridecanoyl-ACP in the cytosol. 12-methyl-trans-tridec-2-enoyl-ACP:NAD+ oxidoreductase (A-specific) (EC 1.3.1.0), encoded by GOX_RS05455 and GOX_RS11220.
- Malonyl-acyl-carrierprotein- + 12-methyl-tridecanoyl-ACP → CO2 + ACP + 14-methyl-3-oxo-pentadecanoyl-ACP in the cytosol. 12-methyl-tridecanoyl-ACP:malonyl-[acyl-carrier-protein] C-acyltransferase (decarboxylating) (EC 2.3.1.0), encoded by GOX_RS01720 and GOX_RS11490.
- NADPH + H+ + 14-methyl-3-oxo-pentadecanoyl-ACP ⇌ NADP + 14-methyl-3-hydroxy-pentadecanoyl-ACP in the cytosol. 14-methyl-3-oxo-pentadecanoyl-ACP:NADP+ oxidoreductase (EC 1.1.1.0), encoded by GOX_RS11480.
- H2O + Glycerone-phosphate → Phosphate + Glycerone in the cytosol. Glycerone phosphate phosphohydrolase (alkaline optimum) (EC 3.1.3.1, 3.1.3.2), encoded by GOX_RS03620 and GOX_RS04485.
- H+ + Glycerol-3-phosphate + Palmitoyl-CoA → CoA + 1-hexadecanoyl-sn-glycerol 3-phosphate in the cytosol. glycerol-3-phosphate: acyl-coa acyltransferase (16:0) (EC 2.3.1.15), encoded by GOX_RS07505 and GOX_RS01725.
- Palmitoyl-CoA + 1-hexadecanoyl-sn-glycerol 3-phosphate → CoA + 1,2-dihexadecanoyl-sn-glycerol 3-phosphate in the cytosol. palmitoyl-1-acylglycerol-3-phosphate O-acyltransferase (EC 2.3.1.51), encoded by GOX_RS02530 and GOX_RS11325.
- 24 UDP-N-acetylglucosamine + Stearoyllipoteichoic acid (n=24), linked, unsubstituted ⇌ 24 UDP + Stearoyllipoteichoic acid (n=24), linked, N-acetyl-D-glucosamine in the cytosol. stearoyl-lipoteichoic acid synthesis (n=24), linked, N-acetylglucosamine substituted (EC 2.7.8.-), encoded by GOX_RS10870.
- NAD + Dihydrolipoamide ⇌ NADH + H+ + Lipoamide in the cytosol. Dihydrolipoamide:NAD+ oxidoreductase (EC 1.8.1.4), encoded by GOX_RS12765.
- 24 UDP-N-acetylglucosamine + Isohexadecanoyllipoteichoic acid (n=24), linked, unsubstituted ⇌ 24 UDP + Isohexadecanoyllipoteichoic acid (n=24), linked, N-acetyl-D-glucosamine in the cytosol. isohexadecanoyl-lipoteichoic acid synthesis (n=24), linked, N-acetylglucosamine substituted (EC 2.7.8.-), encoded by GOX_RS10870.
- NADH + H+ + 8-methyl-trans-non-2-enoyl-ACP → NAD + 8-methyl-nonanoyl-ACP in the cytosol. 8-methyl-trans-non-2-enoyl-ACP:NAD+ oxidoreductase (A-specific) (EC 1.3.1.0), encoded by GOX_RS05455 and GOX_RS11220.
- Malonyl-acyl-carrierprotein- + 8-methyl-nonanoyl-ACP → CO2 + ACP + 10-methyl-3-oxo-undecanoyl-ACP in the cytosol. 8-methyl-nonanoyl-ACP:malonyl-[acyl-carrier-protein] C-acyltransferase (decarboxylating) (EC 2.3.1.0), encoded by GOX_RS01720 and GOX_RS11490.
- NADPH + H+ + 10-methyl-3-oxo-undecanoyl-ACP ⇌ NADP + 10-methyl-3-hydroxy-undecanoyl-ACP in the cytosol. 10-methyl-3-oxo-undecanoyl-ACP:NADP+ oxidoreductase (EC 1.1.1.0), encoded by GOX_RS11480.
- H2O + 5-Hydroxyisourate → CO2 + H+ + Allantoin in the cytosol. rxn04133, no gene assigned.
- H2O + Acetamide → NH3 + Acetate in the cytosol. Acetamide amidohydrolase (EC 3.5.1.4), encoded by GOX_RS03885.
- 24 UDP-N-acetylglucosamine + Myristoyllipoteichoic acid (n=24), linked, unsubstituted ⇌ 24 UDP + Myristoyllipoteichoic acid (n=24), linked, N-acetyl-D-glucosamine in the cytosol. myristoyl-lipoteichoic acid synthesis (n=24), linked, N-acetylglucosamine substituted (EC 2.7.8.-), encoded by GOX_RS10870.
- H2O + Cystathionine → NH3 + Pyruvate + Homocysteine in the cytosol. Cystathionine L-homocysteine-lyase (deaminating) (EC 4.4.1.8), encoded by GOX_RS01475.
- TPP + ALCTT ⇌ Pyruvate + 2-Hydroxyethyl-ThPP in the cytosol. 2-Acetolactate pyruvate-lyase (carboxylating) (EC 2.2.1.6), encoded by GOX_RS06595 and GOX_RS06590.
- 2-Oxobutyrate + 2-Hydroxyethyl-ThPP ⇌ TPP + 2-Aceto-2-hydroxybutanoate in the cytosol. (S)-2-Aceto-2-hydroxybutanoate pyruvate-lyase (carboxylating) (EC 2.2.1.6), encoded by GOX_RS06595 and GOX_RS06590.
- NADH + H+ + trans-Octodec-2-enoyl-ACP → NAD + Octodecanoyl-ACP in the cytosol. trans-Octodec-2-enoyl-ACP:NAD+ oxidoreductase (A-specific) (EC 1.3.1.0), encoded by GOX_RS05455 and GOX_RS11220.
- 24 UDP-N-acetylglucosamine + Isotetradecanoyllipoteichoic acid (n=24), linked, unsubstituted ⇌ 24 UDP + Isotetradecanoyllipoteichoic acid (n=24), linked, N-acetyl-D-glucosamine in the cytosol. isotetradecanoyl-lipoteichoic acid synthesis (n=24), linked, N-acetylglucosamine substituted (EC 2.7.8.-), encoded by GOX_RS10870.
- Isopentenyldiphosphate + all-trans-Heptaprenyl diphosphate → PPi + H+ + Farnesylfarnesylgeraniol in the cytosol. rxn12008 (EC 2.5.1.-), no gene assigned.
- O2 + 2-Octaprenyl-6-methoxyphenol → H2O + 2-Octaprenyl-6-methoxy-1,4-benzoquinone in the cytosol. 2-octaprenyl-6-methoxyphenol hydroxylase, no gene assigned.
- 2-Oxoglutarate + H+ + Isochorismate → CO2 + Pyruvate + SHCHC in the cytosol. menaquinone biosynthesis protein-related (EC 2.5.1.64, 4.1.1.71, 4.1.3.-), no gene assigned.
- O2 + 2 2-Octaprenylphenol → 2 2-Octaprenyl-6-hydroxyphenol in the cytosol. 2-octaprenylphenol hydroxylase, no gene assigned.
- H2O + trdox + Peptide-L-methionine ⇌ trdrd + Peptide-L-methionine (R)-S-oxide in the cytosol. peptide-methionine:thioredoxin-disulfide S-oxidoreductase (EC 1.8.4.12), encoded by GOX_RS02800.
- H2O2 + trdrd → 2 H2O + trdox in the cytosol. hydrogen peroxide reductase (thioredoxin) (EC 1.11.1.-), encoded by GOX_RS04240.